Galactose metabolism in Alistipes inops == Tidjanibacter massiliensis (metagenomic species pangenome msp_0230)
Subsystem of Gut microbiome atlas model msp_0230, a genome-scale metabolic model of Alistipes inops == Tidjanibacter massiliensis (metagenomic species pangenome msp_0230). It holds 8 reactions.
The model file names no subsystems; reactions are grouped by the subsystem or pathway that their identifiers have in BiGG, VMH, KEGG or MetaCyc, so a group may be only a fragment of its pathway.

1. UDPglucose 4-epimerase, EC 5.1.3.2
   UDP-glucose <-> UDP-galactose  (cytosol)

2. UDP-D-galactopyranose furanomutase, EC 5.4.99.9
   UDP-galactose <-> UDP-D-galacto-1,4-furanose  (cytosol)

3. alpha-D-Glucoside glucohydrolase, EC 3.2.1.20, 3.2.1.26, 3.2.1.48
   H2O + Sucrose -> D-Glucose + D-Fructose  (cytosol)

4. D-Galactose:oxygen 6-oxidoreductase, EC 1.1.3.9
   H2O + O2 + Galactose -> H2O2 + H+ + D-Galactonate  (cytosol)

5. ATP:D-tagatose-6-phosphate 1-phosphotransferase, EC 2.7.1.11, 2.7.1.144, 2.7.1.145, 2.7.1.56
   ATP + D-Tagatose 6-phosphate -> ADP + D-Tagatose 1,6-biphosphate  (cytosol)

6. ITP:D-Tagatose 6-phosphate 1-phosphotransferase, EC 2.7.1.11
   ITP + D-Tagatose 6-phosphate <-> IDP + D-Tagatose 1,6-biphosphate  (cytosol)

7. CTP:D-Tagatose 6-phosphate 1-phosphotransferase, EC 2.7.1.11
   CTP + D-Tagatose 6-phosphate -> CDP + D-Tagatose 1,6-biphosphate  (cytosol)

8. UTP:D-Tagatose 6-phosphate 1-phosphotransferase, EC 2.7.1.11
   UTP + D-Tagatose 6-phosphate -> UDP + D-Tagatose 1,6-biphosphate  (cytosol)